Cardiolipin Biosynthesis CL(16:0/16:0/16:0/18:1(9Z)) (SMP0092429, PW093450)

Organism: Rattus norvegicus
Category: Metabolic

Description:
Cardiolipin (CL) is an important component of the inner mitochondrial membrane where it constitutes about 20% of the total lipid composition. It is essential for the optimal function of numerous enzymes that are involved in mitochondrial energy metabolism (Wikipedia). Cardiolipin biosynthesis occurs mainly in the mitochondria, but there also exists an alternative synthesis route for CDP-diacylglycerol that takes place in the endoplasmic reticulum. This second route may supplement this pathway. All membrane-localized enzymes are coloured dark green in the image. First, dihydroxyacetone phosphate (or glycerone phosphate) from glycolysis is used by the cytosolic enzyme glycerol-3-phosphate dehydrogenase [NAD(+)] to synthesize sn-glycerol 3-phosphate. Second, the mitochondrial outer membrane enzyme glycerol-3-phosphate acyltransferase esterifies an acyl-group to the sn-1 position of sn-glycerol 3-phosphate to form 1-acyl-sn-glycerol 3-phosphate (lysophosphatidic acid or LPA). Third, the enzyme 1-acyl-sn-glycerol-3-phosphate acyltransferase converts LPA into phosphatidic acid (PA or 1,2-diacyl-sn-glycerol 3-phosphate) by esterifying an acyl-group to the sn-2 position of the glycerol backbone. PA is then transferred to the inner mitochondrial membrane to continue cardiolipin synthesis. Fourth, magnesium-dependent phosphatidate cytidylyltransferase catalyzes the conversion of PA into CDP-diacylglycerol. Fifth, CDP-diacylglycerol--glycerol-3-phosphate 3-phosphatidyltransferase synthesizes phosphatidylglycerophosphate (PGP). Sixth, phosphatidylglycerophosphatase and protein-tyrosine phosphatase dephosphorylates PGP to form phosphatidylglycerol (PG). Last, cardiolipin synthase catalyzes the synthesis of cardiolipin by transferring a phosphatidyl group from a second CDP-diacylglycerol to PG. It requires a divalent metal cation cofactor.

Reactions and transport:
1. NADH + Dihydroxyacetone phosphate + Hydrogen Ion => NAD + Glycerol 3-phosphate; enzyme: Glycerol-3-phosphate dehydrogenase [NAD(+)], cytoplasmic (Gpd1l)
2. Palmityl-CoA + Glycerol 3-phosphate => Coenzyme A + LPA(16:0/0:0); enzyme: Glycerol-3-phosphate acyltransferase 2, mitochondrial (Gpat2)
3. Palmityl-CoA + LPA(16:0/0:0) => Coenzyme A + PA(16:0/16:0); enzyme: 1-acylglycerol-3-phosphate O-acyltransferase 1
4. Transport: PA(16:0/16:0) [Mitochondrial Outer Membrane] => PA(16:0/16:0) [Mitochondrial Inner Membrane]
5. Cytidine triphosphate + PA(16:0/16:0) => Pyrophosphate + CDP-DG(16:0/16:0); enzyme: Phosphatidate cytidylyltransferase (Cds2); EC 2.7.7.41
6. Glycerol 3-phosphate + CDP-DG(16:0/16:0) => Cytidine monophosphate + PGP(16:0/16:0); enzyme: CDP-diacylglycerol--glycerol-3-phosphate 3-phosphatidyltransferase (Pgs1); EC 2.7.8.5
7. Water + PGP(16:0/16:0) => PG(16:0/16:0) + Phosphate; enzyme: Phosphatidylglycerophosphatase and protein-tyrosine phosphatase 1 (Ptpmt1)
8. PG(16:0/16:0) + CDP-DG(16:0/18:1(9Z)) => Cytidine monophosphate + CL(16:0/16:0/16:0/18:1(9Z)); enzyme: Cardiolipin synthase (CMP-forming) (Crls1)

Linked pathways:
Glycolysis via Dihydroxyacetone phosphate

Proteins:
Phosphatidate cytidylyltransferase (Cds2, G3V8W2); Phosphatidylglycerophosphatase and protein-tyrosine phosphatase 1 (Ptpmt1, G3V7B6); CDP-diacylglycerol--glycerol-3-phosphate 3-phosphatidyltransferase (Pgs1, D4A5W8); Cardiolipin synthase (CMP-forming) (Crls1, Q5U2V5); Glycerol-3-phosphate dehydrogenase [NAD(+)] (Gpd1l, D3ZAP9); Glycerol-3-phosphate acyltransferase 2, mitochondrial (Gpat2, D3ZI76); 1-acylglycerol-3-phosphate O-acyltransferase 1

Metabolites:
CDP-DG(16:0/16:0); CDP-DG(16:0/18:1(9Z)); CL(16:0/16:0/16:0/18:1(9Z)); Coenzyme A; Cytidine monophosphate; Cytidine triphosphate; Dihydroxyacetone phosphate; Glycerol 3-phosphate; Hydrogen Ion; LPA(16:0/0:0); NAD; NADH; PA(16:0/16:0); PG(16:0/16:0); PGP(16:0/16:0); Palmityl-CoA; Phosphate; Pyrophosphate; Water